Glycine and Serine Metabolism in Pseudomonas aeruginosa PAO1
Subsystem of pair2_40-160GAP (csiro/PLUM), a genome-scale metabolic model of Pseudomonas aeruginosa PAO1. It holds 6 reactions and 3 genes.
The model file names no subsystems; reactions are grouped by the subsystem or pathway that their identifiers have in BiGG, VMH, KEGG or MetaCyc, so a group may be only a fragment of its pathway.

- 3-Phospho-D-glycerate + NAD+ -> 3-Phosphohydroxypyruvate + H+ + NADH in the cytosol. phosphoglycerate dehydrogenase (EC 1.1.1.95), no gene assigned.
- 3-Phosphohydroxypyruvate + L-Glutamate -> 2-Oxoglutarate + O-Phospho-L-serine in the cytosol. phosphoserine transaminase (EC 2.6.1.52), no gene assigned.
- H2O + O-Phospho-L-serine -> Phosphate + L-Serine in the cytosol. phosphoserine phosphatase (L-serine) (EC 3.1.3.3), no gene assigned.
- L-Serine -> Ammonium + Pyruvate in the cytosol. L-serine deaminase (EC 4.3.1.15, 4.3.1.17, 4.3.1.19), encoded by sdaA [PA2443] or sdaB [PA5379].
- D-Serine -> Ammonium + Pyruvate in the cytosol. D-serine deaminase (EC 4.3.1.18), encoded by dsdA [PA3357].
- NAD+ + L-Threonine -> L-2-Amino-3-oxobutanoate + H+ + NADH in the cytosol. L-threonine dehydrogenase (w/ AOBUTDs) (EC 1.1.1.103), no gene assigned.